Transport, Inner Membrane in an organism or community that the file does not name
Subsystem of Caulobacter_AP07_pacbio.gbk_genome_proteins_newids (pranjan77/syncom_tests), a genome-scale metabolic model of an organism or community that the file does not name. It holds 51 reactions and 7 genes.
The model file names no subsystems; reactions are grouped by the subsystem or pathway that their identifiers have in BiGG, VMH, KEGG or MetaCyc, so a group may be only a fragment of its pathway.

1. 1,3-propanediol transporter (facilitated diffusion, periplasm) (13PPDtpp)
   1,3-Propanediol [periplasm] ⇌ 1,3-Propanediol [cytosol]

2. 2-oxobutanoate transport out via proton symport (periplasm) (2OBUTt2ipp)
   2-Oxobutanoate [periplasm] + H+ [periplasm] → 2-Oxobutanoate [cytosol] + H+ [cytosol]

3. Na+/Isovalerate symport (periplasm) (3MBt4pp)
   3-Methylbutanoic acid [periplasm] + Sodium [periplasm] → 3-Methylbutanoic acid [cytosol] + Sodium [cytosol]

4. Acetaldehyde reversible transport (periplasm) (ACALDtpp)
   Acetaldehyde [periplasm] ⇌ Acetaldehyde [cytosol]
   Genes: none (spontaneous)

5. O-Acetyl-L-serine export via facilitated transport (ACSERtpp)
   O-Acetyl-L-serine [cytosol] → O-Acetyl-L-serine [periplasm]
   Genes: Caulobacter_AP07_pacbio_PROKKA_02845 or Caulobacter_AP07_pacbio_PROKKA_03248

6. Aminoimidazole riboside facilitated transport periplasm (AIRStpp)
   Aminoimidazole-riboside [periplasm] ⇌ Aminoimidazole-riboside [cytosol]

7. L-alanine export via facilited diffusion (ALAtpp)
   L-Alanine [cytosol] → L-Alanine [periplasm]

8. Arginine/ornithine antiporter (periplasm) (ARGORNt7pp)
   L-Arginine [periplasm] + Ornithine [cytosol] ⇌ L-Arginine [cytosol] + Ornithine [periplasm]

9. L-aspartate uptake via facillitated diffusion (ASPtpp)
   L-Aspartate [periplasm] ⇌ L-Aspartate [cytosol]

10. Succinate:aspartate antiporter (periplasm) (SUCASPtpp)
   L-Aspartate [periplasm] + Succinate [cytosol] ⇌ L-Aspartate [cytosol] + Succinate [periplasm]

11. Succinate transport via diffusion in (periplasm) (SUCCt1pp)
   Succinate [periplasm] ⇌ Succinate [cytosol]

12. Citrate transport via succinate antiport (periplasm) (CITt7pp)
   Citrate [periplasm] + Succinate [cytosol] → Citrate [cytosol] + Succinate [periplasm]

13. Succinate:fumarate antiporter (periplasm) (SUCFUMtpp)
   Fumarate [periplasm] + Succinate [cytosol] ⇌ Fumarate [cytosol] + Succinate [periplasm]

14. Succinate:malate antiporter (periplasm) (SUCMALtpp)
   L-Malate [periplasm] + Succinate [cytosol] ⇌ L-Malate [cytosol] + Succinate [periplasm]

15. Succinate:D-tartrate antiporter (periplasm) (SUCTARTtpp)
   Succinate [cytosol] + D-tartrate [periplasm] ⇌ Succinate [periplasm] + D-tartrate [cytosol]

16. Tartrate/succinate antiporter (periplasm) (TARTRt7pp)
   Succinate [cytosol] + L-tartrate [periplasm] ⇌ Succinate [periplasm] + L-tartrate [cytosol]

17. Succinate transport out via proton antiport (periplasm) (SUCCt3pp)
   H+ [periplasm] + Succinate [cytosol] → H+ [cytosol] + Succinate [periplasm]

18. Butanediol  pasive diffusion (BTDDtpp)
   R R 2 3 Butanediol [periplasm] ⇌ R R 2 3 Butanediol [cytosol]

19. CO2 transporter via diffusion (periplasm) (CO2tpp)
   CO2 [periplasm] ⇌ CO2 [cytosol]
   Genes: none (spontaneous)

20. D phenylalanine reversible transport via proton symport  periplasm (DPHEt2rpp)
   H+ [periplasm] + D-phenylalanine [periplasm] → H+ [cytosol] + D-phenylalanine [cytosol]

21. D-xylonate reversible tranposrt (periplasm) (DXYLONtpp)
   D-Xylonate [periplasm] ⇌ D-Xylonate [cytosol]

22. Ethanol reversible transport via diffusion (periplasm) (ETOHtrpp)
   Ethanol [periplasm] ⇌ Ethanol [cytosol]
   Genes: none (spontaneous)

23. FMN transporter, periplasm (FMNt)
   FMN C17H19N4O9P [cytosol] → FMN C17H19N4O9P [periplasm]

24. 4-aminobutyrate/glutamate antiport (periplasm) (GLUABUTt7pp)
   4-Aminobutanoate [cytosol] + L-Glutamate [periplasm] ⇌ 4-Aminobutanoate [periplasm] + L-Glutamate [cytosol]

25. Glyceraldehyde facilitated diffusion (periplasm) (GLYALDtpp)
   D-Glyceraldehyde [periplasm] ⇌ D-Glyceraldehyde [cytosol]

26. Glycerol-3-phosphate : phosphate antiporter (periplasm) (GLYC3Pt6pp)
   Glycerol 3-phosphate [periplasm] + Phosphate [cytosol] → Glycerol 3-phosphate [cytosol] + Phosphate [periplasm]
   Genes: Caulobacter_AP07_pacbio_PROKKA_01472

27. Glycine transport via facillitated diffusion (GLYtpp)
   Glycine [cytosol] ⇌ Glycine [periplasm]

28. Guanine transport via diffusion (periplasm) (GUAtpp)
   Guanine [periplasm] ⇌ Guanine [cytosol]

29. H2O transport via diffusion (periplasm) (H2Otpp)
   H2O [periplasm] ⇌ H2O [cytosol]
   Genes: Caulobacter_AP07_pacbio_PROKKA_02235 (can also be spontaneous)

30. H2s transport (periplasm) (H2St1pp)
   Hydrogen sulfide [cytosol] → Hydrogen sulfide [periplasm]
   Genes: none (spontaneous)

31. Hydrogen transport diffusion (periplasm) (H2tpp)
   Hydrogen [periplasm] ⇌ Hydrogen [cytosol]
   Genes: none (spontaneous)

32. Hypoxanthine transport (periplasm) (HYXNtpp)
   Hypoxanthine [periplasm] ⇌ Hypoxanthine [cytosol]

33. Citrate transport via sodium symport  periplasm (ICITt4pp)
   Isocitrate [periplasm] + Sodium [periplasm] → Isocitrate [cytosol] + Sodium [cytosol]

34. Indole transport via proton symport, irreversible (periplasm) (INDOLEt2pp)
   H+ [periplasm] + Indole [periplasm] → H+ [cytosol] + Indole [cytosol]
   Genes: Caulobacter_AP07_pacbio_PROKKA_02770 or (Caulobacter_AP07_pacbio_PROKKA_01035 and Caulobacter_AP07_pacbio_PROKKA_02770) or (Caulobacter_AP07_pacbio_PROKKA_02770 and Caulobacter_AP07_pacbio_PROKKA_02771) or (Caulobacter_AP07_pacbio_PROKKA_01035 and Caulobacter_AP07_pacbio_PROKKA_02770 and Caulobacter_AP07_pacbio_PROKKA_02771)

35. L-lysine transport in via proton symport (periplasm) (LYSt2pp)
   H+ [periplasm] + L-Lysine [periplasm] → H+ [cytosol] + L-Lysine [cytosol]

36. Cytosine transport in via proton symport  periplasm (MCSNtpp)
   5-Methylcytosine [periplasm] + H+ [periplasm] → 5-Methylcytosine [cytosol] + H+ [cytosol]

37. Methanol reversible transport via diffusion (periplasm) (MEOHtrpp)
   Methanol [periplasm] ⇌ Methanol [cytosol]
   Genes: none (spontaneous)

38. OxalateH antiporter  periplasm (OXAtpp)
   H+ [periplasm] + Oxalate [cytosol] → H+ [cytosol] + Oxalate [periplasm]

39. Phenylacetic acid transport via sodium symport MSF (PACt3)
   Sodium [periplasm] + Phenylacetic acid [periplasm] ⇌ Sodium [cytosol] + Phenylacetic acid [cytosol]

40. Phosphoenolpyruvate phosphate antiporter periplasm (PEPt6pp)
   Phosphoenolpyruvate [periplasm] + Phosphate [cytosol] → Phosphoenolpyruvate [cytosol] + Phosphate [periplasm]

41. Phenylpyruvate transport in via proton symport (PHPYRtpp)
   H+ [periplasm] + Phenylpyruvate [periplasm] → H+ [cytosol] + Phenylpyruvate [cytosol]

42. Phosphate transport in via three Na+ symporter (periplasm) (PIt7ipp)
   3 Sodium [periplasm] + Phosphate [periplasm] → 3 Sodium [cytosol] + Phosphate [cytosol]

43. Propanol transport in via proton symport (periplasm) (PPOHt2pp)
   H+ [periplasm] + 1-Propanol [periplasm] → H+ [cytosol] + 1-Propanol [cytosol]

44. Pyridoxine import (PYDXNtpp)
   Pyridoxine [periplasm] → Pyridoxine [cytosol]

45. Pyridoxal import (PYDXtpp)
   Pyridoxal [periplasm] → Pyridoxal [cytosol]

46. Quinate transport (periplasm) (QUIN2tpp)
   Quinate [periplasm] ⇌ Quinate [cytosol]

47. R 3 Hydroxy acid transport diffusion C40   periplasm (RHA40tpp)
   (R)-3-Hydroxybutanoate [periplasm] ⇌ (R)-3-Hydroxybutanoate [cytosol]

48. L-tryptophan transport out (periplasm) (TRPtipp)
   L-Tryptophan [cytosol] → L-Tryptophan [periplasm]

49. L-tyrosine transport out (periplasm) (TYRtipp)
   L-Tyrosine [cytosol] → L-Tyrosine [periplasm]

50. L-valine reversible transport via proton symport (periplasm) (VALt2rpp)
   H+ [periplasm] + L-Valine [periplasm] → H+ [cytosol] + L-Valine [cytosol]

51. Xanthine reversible transport (periplasm) (XANtpp)
   Xanthine [periplasm] ⇌ Xanthine [cytosol]

Genes: Caulobacter_AP07_pacbio_PROKKA_02845, Caulobacter_AP07_pacbio_PROKKA_03248, Caulobacter_AP07_pacbio_PROKKA_01472, Caulobacter_AP07_pacbio_PROKKA_02235, Caulobacter_AP07_pacbio_PROKKA_02770, Caulobacter_AP07_pacbio_PROKKA_01035, Caulobacter_AP07_pacbio_PROKKA_02771